Reactions with no subsystem in Saccharomyces cerevisiae (part 5 of 6)
Subsystem of Heavner2012 - Metabolic Network of S.cerevisiae (27410/27410-group-assigment-group-4-resveratrol-in-s-cerevisiae), a genome-scale metabolic model of Saccharomyces cerevisiae. It holds 1965 reactions and 687 genes.

reaction | equation | compartment | EC | gene rule | PMID
r_0379: fatty acid oxidation | 8 coenzyme A + 8 H2O + 8 NAD + 2 NADPH + octadec-9-ynoyl-CoA + 8 oxygen <=> 9 acetyl-CoA + 6 H+ + 8 hydrogen peroxide + 8 NADH + 2 NADP(+) | peroxisome | - | (POX1 and POT1 and FOX2 and ECI1 and SPS19) or (POX1 and POT1 and FOX2 and ECI1 and SPS19 and DCI1) or (POX1 and POT1 and FOX2 and SPS19 and DCI1) | -
r_0380: fatty acid oxidation | 8 coenzyme A + 8 H2O + 8 NAD + NADPH + octadec-9-ynoyl-CoA + 7 oxygen <=> 9 acetyl-CoA + 7 H+ + 7 hydrogen peroxide + 8 NADH + NADP(+) | peroxisome | - | (POX1 and POT1 and FOX2 and ECI1 and SPS19) or (POX1 and POT1 and FOX2 and SPS19 and DCI1) | -
r_0381: fatty acid oxidation | 8 coenzyme A + 8 H2O + 8 NAD + octadec-9-ynoyl-CoA + 6 oxygen <=> 9 acetyl-CoA + 8 H+ + 6 hydrogen peroxide + 8 NADH | peroxisome | - | (POX1 and POT1 and FOX2 and ECI1) or (POX1 and POT1 and FOX2 and DCI1) | -
r_0382: fatty acid oxidation | 6 coenzyme A + 6 H2O + 6 NAD + NADPH + 6 oxygen + tetradecenoyl-CoA <=> 7 acetyl-CoA + 5 H+ + 6 hydrogen peroxide + 6 NADH + NADP(+) | peroxisome | - | (POX1 and POT1 and FOX2 and ECI1 and SPS19) or (POX1 and POT1 and FOX2 and ECI1 and SPS19 and DCI1) or (POX1 and POT1 and FOX2 and SPS19 and DCI1) | -
r_0383: fatty acid oxidation (octanoyl-CoA) | 3 coenzyme A + 3 H2O + 3 NAD + octanoyl-CoA + 3 oxygen <=> 4 acetyl-CoA + 3 H+ + 3 hydrogen peroxide + 3 NADH | peroxisome | - | POX1 and POT1 and FOX2 | -
r_0384: fatty acid oxidation (tetradecansoyl-CoA) | 3 coenzyme A + 3 H2O + 3 NAD + 3 oxygen + tetracosanoyl-CoA <=> 3 acetyl-CoA + 3 H+ + 3 hydrogen peroxide + 3 NADH + stearoyl-CoA | peroxisome | - | POX1 and POT1 and FOX2 | -
r_0717: malate synthase | acetyl-CoA + glyoxylate + H2O <=> (S)-malate + coenzyme A + H+ | peroxisome | - | MLS1 | -
r_0715: malate dehydrogenase, peroxisomal | (S)-malate + NAD <=> H+ + NADH + oxaloacetate(2-) | peroxisome | - | MDH3 | -
r_0218: aspartate transaminase | 2-oxoglutarate + L-aspartate <=> L-glutamate + oxaloacetate(2-) | peroxisome | - | AAT2 | -
r_0683: L-erythro-4-hydroxyglutamate:2-oxoglutarate aminotransferase | 2-oxoglutarate + erythro-4-hydroxy-L-glutamic acid <=> 4-hydroxy-2-oxoglutarate(2-) + L-glutamate | peroxisome | - | AAT2 | -
r_1065: tyrosine transaminase | 3-(4-hydroxyphenyl)pyruvate + L-glutamate <=> 2-oxoglutarate + L-tyrosine | peroxisome | - | AAT2 | -
r_0661: isocitrate dehydrogenase (NADP+), peroxisomal | isocitrate(3-) + NADP(+) <=> 2-oxoglutarate + carbon dioxide + NADPH | peroxisome | - | IDP3 | -
r_0124: acyl-CoA oxidase (octadecanoyl-CoA) | oxygen + stearoyl-CoA <=> hydrogen peroxide + trans-octadec-2-enoyl-CoA | peroxisome | - | POX1 | -
r_0050: 3-hydroxyacyl-CoA dehydratase (3-hydroxyoctadecanoyl-CoA) | 3-hydroxyoctadecanoyl-CoA <=> H2O + trans-octadec-2-enoyl-CoA | peroxisome | - | FOX2 | -
r_0849: peroxisomal acyl-CoA thioesterase | H2O + stearoyl-CoA <=> coenzyme A + H+ + stearate | peroxisome | - | TES1 | -
FATACICOALIGDEC: fatty-acid--CoA ligase (decanoate) | ATP + coenzyme A + decanoate <=> AMP + decanoyl-CoA + diphosphate | peroxisome | - | FAA2 | -
PERACYCOATHI: peroxisomal acyl-CoA thioesterase | decanoyl-CoA + H2O <=> coenzyme A + decanoate + H+ | peroxisome | - | TES1 | -
r_0410: fatty-acid--CoA ligase (octanoate) | ATP + coenzyme A + octanoate <=> AMP + diphosphate + octanoyl-CoA | peroxisome | - | FAA2 | -
r_0850: peroxisomal acyl-CoA thioesterase | H2O + octanoyl-CoA <=> coenzyme A + H+ + octanoate | peroxisome | - | TES1 | -
r_0400: fatty-acid--CoA ligase (dodecanoate) | ATP + coenzyme A + laurate <=> AMP + diphosphate + lauroyl-CoA | peroxisome | - | FAA2 | -
r_0845: peroxisomal acyl-CoA thioesterase | H2O + lauroyl-CoA <=> coenzyme A + H+ + laurate | peroxisome | - | TES1 | -
r_0125: acyl-CoA oxidase (tetradecanoyl-CoA) | myristoyl-CoA + oxygen <=> hydrogen peroxide + trans-tetradec-2-enoyl-CoA | peroxisome | - | POX1 | -
r_0051: 3-hydroxyacyl-CoA dehydratase (3-hydroxytetradecanoyl-CoA) | H2O + trans-tetradec-2-enoyl-CoA <=> (S)-3-hydroxytetradecanoyl-CoA | peroxisome | - | FOX2 | -
r_0057: 3-hydroxyacyl-CoA dehydrogenase (3-oxotetradecanoyl-CoA) | (S)-3-hydroxytetradecanoyl-CoA + NAD <=> 3-oxotetradecanoyl-CoA + H+ + NADH | peroxisome | - | FOX2 | -
r_0412: fatty-acid--CoA ligase (tetradecanoate) | ATP + coenzyme A + myristate <=> AMP + diphosphate + myristoyl-CoA | peroxisome | - | FAA2 | -
r_0848: peroxisomal acyl-CoA thioesterase | H2O + myristoyl-CoA <=> coenzyme A + H+ + myristate | peroxisome | - | TES1 | -
r_0405: fatty-acid--CoA ligase (n-C24:0) | ATP + coenzyme A + lignoceric acid <=> AMP + diphosphate + tetracosanoyl-CoA | peroxisome | - | FAT1 | -
r_0846: peroxisomal acyl-CoA thioesterase | H2O + tetracosanoyl-CoA <=> coenzyme A + H+ + lignoceric acid | peroxisome | - | TES1 | -
r_0402: fatty-acid--CoA ligase (hexadecanoate) | ATP + coenzyme A + palmitate <=> AMP + diphosphate + palmitoyl-CoA | peroxisome | - | FAA2 | -
r_0847: peroxisomal acyl-CoA thioesterase | H2O + palmitoyl-CoA <=> coenzyme A + H+ + palmitate | peroxisome | - | TES1 | -
r_0404: fatty-acid--CoA ligase (hexadecenoate) | ATP + coenzyme A + palmitoleate <=> AMP + diphosphate + hexadec-2-enoyl-CoA | peroxisome | - | FAA2 | -
r_0056: 3-hydroxyacyl-CoA dehydrogenase (3-oxooctadecanoyl-CoA) | 3-oxooctadecanoyl-CoA + H+ + NADH <=> 3-hydroxyoctadecanoyl-CoA + NAD | peroxisome | - | FOX2 | -
r_0060: 3-isopropylmalate dehydratase | (2R,3S)-3-isopropylmalate <=> 2-isopropylmaleic acid + H2O | cytoplasm | - | LEU1 | -
r_0061: 3-isopropylmalate dehydrogenase | (2R,3S)-3-isopropylmalate + NAD <=> (2S)-2-isopropyl-3-oxosuccinate(2-) + H+ + NADH | cytoplasm | - | LEU2 | -
r_0069: 4-hydroxy-L-threonine synthase | 4-(phosphonooxy)-L-threonine + H2O <=> 4-hydroxy-L-threonine + phosphate | cytoplasm | - | THR4 | -
4PPIP5DEPTOIP6: 4PP-IP5 depyrophosphorylation to IP6 | 4-diphospho-1D-myo-inositol pentakisphosphate + H2O <=> 2 H+ + myo-inositol hexakisphosphate + phosphate | cytoplasm | - | VIP1 or DDP1 | -
6PPIP5DEPTOIP6: 6PP-IP5 depyrophosphorylation to IP6 | 6-diphospho-1D-myo-inositol pentakisphosphate + H2O <=> 2 H+ + myo-inositol hexakisphosphate + phosphate | cytoplasm | - | VIP1 or DDP1 | -
4PPIP5PYR45PP2IP4: 4PP-IP5 pyrophosphorylation to 4,5-PP2-IP4 | 4-diphospho-1D-myo-inositol pentakisphosphate + ATP + 2 H+ <=> 4,5-bis(diphospho)-1D-myo-inositol tetrakisphosphate + ADP + H2O | cytoplasm | - | KCS1 | -
5PPIP5PYR45PP2IP4: 5PP-IP5 pyrophosphorylation to 4,5-PP2-IP4 | 5-diphospho-1D-myo-inositol pentakisphosphate + 2 H+ + phosphate <=> 4,5-bis(diphospho)-1D-myo-inositol tetrakisphosphate + H2O | cytoplasm | - | VIP1 | -
r_0076: 5'-nucleotidase (CMP) | CMP + H2O <=> cytidine + phosphate | cytoplasm | - | SDT1 | -
r_0315: cytidine kinase (GTP) | cytidine + GTP <=> CMP + GDP + H+ | cytoplasm | - | URK1 | -
5PPIP5PYR56PP2IP4: 5PP-IP5 pyrophosphorylation to 5,6-PP2-IP4 | 5-diphospho-1D-myo-inositol pentakisphosphate + 2 H+ + phosphate <=> 5,6-bis(diphospho)-1D-myo-inositol tetrakisphosphate + H2O | cytoplasm | - | VIP1 | -
6PPIP5PYR56PP2IP4: 6PP-IP5 pyrophosphorylation to 5,6-PP2-IP4 | 6-diphospho-1D-myo-inositol pentakisphosphate + ATP + 2 H+ <=> 5,6-bis(diphospho)-1D-myo-inositol tetrakisphosphate + ADP + H2O | cytoplasm | - | KCS1 | -
DTK1346: diphosphoinositol-1,3,4,6-tetrakisphosphate diphosphohydrolase | 5,6-bis(diphospho)-1D-myo-inositol tetrakisphosphate + 3 H2O <=> 6 H+ + myo-inositol 1,3,4,5,6-pentakisphosphate + 3 phosphate | cytoplasm | - | DDP1 | -
DTKSYN1346: diphosphoinositol-1,3,4,6-tetrakisphosphate synthase | ATP + 5 H+ + myo-inositol 1,3,4,5,6-pentakisphosphate + 2 phosphate <=> 5,6-bis(diphospho)-1D-myo-inositol tetrakisphosphate + ADP + 2 H2O | cytoplasm | - | KCS1 | -
ACSn: acetyl-CoA synthetase nuclear | acetate + ATP + coenzyme A <=> acetyl-CoA + AMP + diphosphate | nucleus | - | ACS2 | -
HOMSYN: homocitrate synthase | 2-oxoglutarate + acetyl-CoA + H2O <=> coenzyme A + H+ + homocitrate(3-) | nucleus | - | LYS21 or LYS20 | -
r_0116: acid phosphatase (secreted) | FMN + H2O <=> phosphate + riboflavin | extracellular | - | PHO11 or PHO5 | -
r_0119: acyl carrier protein synthase | coenzyme A + H2O <=> adenosine 3',5'-bismonophosphate + 2 H+ + pantetheine 4'-phosphate | mitochondrion | - | PPT2 | -
ACOCEATREPIrm: acyl-CoA:sterol acyltransferase | episterol + oleoyl-CoA <=> coenzyme A + episteryl oleate | endoplasmic reticulum | - | ARE1 | -
ACOCFATRrm: acyl-CoA:sterol acyltransferase | fecosterol + oleoyl-CoA <=> coenzyme A + fecosteryl oleate | endoplasmic reticulum | - | ARE1 | -
ACOCLATRrm: acyl-CoA:sterol acyltransferase | lanosterol + oleoyl-CoA <=> coenzyme A + lanosteryl oleate | endoplasmic reticulum | - | ARE1 | -
ACOCZATRrm: acyl-CoA:sterol acyltransferase | oleoyl-CoA + zymosterol <=> coenzyme A + zymosteryl oleate | endoplasmic reticulum | - | ARE1 | -
ACPCEATREPIrm: acyl-CoA:sterol acyltransferase | episterol + palmitoleoyl-CoA <=> coenzyme A + episteryl palmitoleate | endoplasmic reticulum | - | ARE1 | -
ACPCFATRrm: acyl-CoA:sterol acyltransferase | fecosterol + palmitoleoyl-CoA <=> coenzyme A + fecosteryl palmitoleate | endoplasmic reticulum | - | ARE1 | -
ACPCLATRrm: acyl-CoA:sterol acyltransferase | lanosterol + palmitoleoyl-CoA <=> coenzyme A + lanosteryl palmitoleate | endoplasmic reticulum | - | ARE1 | -
ACPCZATRrm: acyl-CoA:sterol acyltransferase | palmitoleoyl-CoA + zymosterol <=> coenzyme A + zymosteryl palmitoleate | endoplasmic reticulum | - | ARE1 | -
r_0136: acyl-protein thioesterase | YHR005C, myristoylated at G2, palmitoylated at C3 <=> YHR005C, myristoylated at G2 | cytoplasm | - | TML25 | -
r_0147: adenylate cyclase | ATP <=> 3',5'-cyclic AMP + diphosphate | cytoplasm | - | CYR1 | -
r_0033: 3',5'-cyclic-nucleotide phosphodiesterase | 3',5'-cyclic AMP + H2O <=> AMP + H+ | cytoplasm | - | PDE1 or PDE2 | -
r_0148: adenylate kinase | AMP + ATP <=> 2 ADP | cytoplasm | - | ADK1 | -
r_0149: adenylate kinase | AMP + ATP <=> 2 ADP | mitochondrion | - | ADK2 | -
r_0150: adenylate kinase (GTP) | AMP + GTP <=> ADP + GDP | mitochondrion | - | ADK2 | -
r_0155: ADP-ribose 2,3-cyclic phosphodiesterase | 2',3'-cyclic AMP + H+ + H2O <=> adenosine 2'-phosphate | cytoplasm | - | CPD1 | -
r_0165: alcohol dehydrogenase, reverse rxn (acetaldehyde -> ethanol) | acetaldehyde + H+ + NADH <=> ethanol + NAD | mitochondrion | - | ADH3 | -
r_0167: aldehyde dehydrogenase (2-methylbutanol, NAD) | 2-methylbutanal + H+ + NADH <=> 2-methylbutanol + NAD | mitochondrion | - | ADH3 | -
r_0170: aldehyde dehydrogenase (2-phenylethanol, NAD) | H+ + NADH + phenylacetaldehyde <=> 2-phenylethanol + NAD | mitochondrion | - | ADH3 | -
r_0180: aldehyde dehydrogenase (isoamyl alcohol, NAD) | 3-methylbutanal + H+ + NADH <=> isoamylol + NAD | mitochondrion | - | ADH3 | -
r_0183: aldehyde dehydrogenase (isobutyl alcohol, NAD) | H+ + isobutyraldehyde + NADH <=> isobutanol + NAD | mitochondrion | - | ADH3 | -
r_0187: aldehyde dehydrogenase (tryptophol, NAD) | H+ + indol-3-ylacetaldehyde + NADH <=> NAD + tryptophol | mitochondrion | - | ADH3 | -
r_0190: allantoinase, reaction | allantoin + H2O <=> allantoate + H+ | cytoplasm | - | DAL1 | -
ALP12MAN: alpha 1,2-mannosyltransferase | beta-D-mannosyldiacetylchitobiosyldiphosphodolichol + GDP-alpha-D-mannose <=> alpha-D-mannosyl-beta-D-mannosyldiacetylchitobiosyldiphosphodolichol + GDP + H+ | Golgi | - | KTR3 or KTR4 or KRE2 or YUR1 or KTR2 or KTR5 or KTR1 or KTR6 | -
r_0193: alpha,alpha-trehalase | H2O + trehalose <=> 2 D-glucose | vacuole | - | ATH1 | -
r_0464: glucan 1,4-alpha-glucosidase, vacuole | glycogen + H2O <=> D-glucose | vacuole | - | SGA1 | -
r_0196: alpha-1,2 glucosyltransferase | D-glucose + glycan G10599 <=> glycan G00008 | endoplasmic reticulum | - | DIE2 | -
r_0197: alpha-1,3 mannosyltransferase | dolichyl D-mannosyl phosphate + glycan G00006 <=> glycan G10595 | endoplasmic reticulum | - | ALG3 | -
r_0198: alpha-glucosidase | H2O + maltose <=> 2 D-glucose | cytoplasm | - | MAL32 or IMA1 or MAL12 | -
r_0194: alpha,alpha-trehalase | H2O + trehalose <=> 2 D-glucose | cytoplasm | - | NTH1 or NTH2 | -
r_0463: glucan 1,4-alpha-glucosidase | glycogen + H2O <=> D-glucose | cytoplasm | - | GDB1 | -
r_0534: hexokinase (D-glucose:ATP) | ATP + D-glucose <=> ADP + D-glucose 6-phosphate + H+ | cytoplasm | - | GLK1 or HXK1 or HXK2 | -
r_0195: alpha,alpha-trehalose-phosphate synthase (UDP-forming) | D-glucose 6-phosphate + UDP-D-glucose <=> alpha,alpha-trehalose 6-phosphate + H+ + UDP | cytoplasm | - | TPS1 and TPS2 and (TSL1 or TPS3) | -
r_1051: trehalose-phosphatase | alpha,alpha-trehalose 6-phosphate + H2O <=> phosphate + trehalose | cytoplasm | - | TPS1 and TPS2 and (TSL1 or TPS3) | -
r_0758: myo-inositol-1-phosphate synthase | D-glucose 6-phosphate <=> 1D-myo-inositol 1-phosphate | cytoplasm | - | INO1 | -
r_0757: myo-inositol 1-phosphatase | 1D-myo-inositol 1-phosphate + H2O <=> myo-inositol + phosphate | cytoplasm | - | INM2 or INM1 | -
r_0888: phosphoglucomutase | D-glucose 1-phosphate <=> D-glucose 6-phosphate | cytoplasm | - | PGM1 or PGM2 or PRM15 | -
r_0199: amidase | 4-guanidinobutanamide + H2O <=> 4-guanidinobutanoic acid + ammonium | cytoplasm | - | HER2 | -
r_0200: Aminoacetone:oxygen oxidoreductase(deaminating)(flavin-containing) | aminoacetone + H2O + oxygen <=> ammonium + hydrogen peroxide + methylglyoxal | cytoplasm | - | - | 3086094
r_0201: Aminobutyraldehyde dehydrogenase | 4-aminobutanal + H2O + NAD <=> gamma-aminobutyrate + 2 H+ + NADH | mitochondrion | - | ALD5 or ALD4 | -
r_0210: arginyl-tRNA synthetase | ATP + L-arginine + tRNA(Arg), mitchondrial <=> AMP + Arg-tRNA(Arg) + diphosphate | mitochondrion | - | MSR1 | -
r_0213: asparaginyl-tRNA synthetase, miotchondrial | ATP + L-asparagine + tRNA(Asn), mitchondrial <=> AMP + Asn-tRNA(Asn) + diphosphate | mitochondrion | - | SLM5 | -
r_0221: Aspartyl-tRNA synthetase | ATP + L-aspartate + tRNA(Asp), mitchondrial <=> AMP + Asp-tRNA(Asp) + diphosphate | mitochondrion | - | MSD1 | -
r_0222: ATP adenylyltransferase | ADP + ATP + H+ <=> P(1),P(4)-bis(5'-adenosyl) tetraphosphate + phosphate | cytoplasm | - | APA2 | -
r_0204: Ap4A hydrolase | H2O + P(1),P(4)-bis(5'-adenosyl) tetraphosphate <=> 2 ADP + 2 H+ | cytoplasm | - | HNT2 | -
r_0223: ATP adenylyltransferase | ADP + GTP + H+ <=> P1-(5'-adenosyl),P4-(5'-guanosyl) tetraphosphate + phosphate | cytoplasm | - | APA1 | -
r_0224: ATP adenylyltransferase | GDP + GTP + H+ <=> P(1),P(4)-bis(5'-guanosyl) tetraphosphate + phosphate | cytoplasm | - | APA1 | -
r_0244: C-s24 sterol reductase | ergosta-5,7,22,24(28)-tetraen-3beta-ol + H+ + NADPH <=> ergosterol + NADP(+) | endoplasmic reticulum | - | ERG4 | -
ACOCEATRERGrm: acyl-CoA:sterol acyltransferase | ergosterol + oleoyl-CoA <=> coenzyme A + ergosteryl oleate | endoplasmic reticulum | - | ARE1 or ARE2 | -
ACPCEATRERGrm: acyl-CoA:sterol acyltransferase | ergosterol + palmitoleoyl-CoA <=> coenzyme A + ergosteryl palmitoleate | endoplasmic reticulum | - | ARE1 or ARE2 | -
CERH124r: ceramide-1 hydroxylase (24C) | ceramide-1 (C24) + H+ + NADPH + oxygen <=> ceramide-2 (C24) + H2O + NADP(+) | endoplasmic reticulum | - | SUR2 | -
r_0265: ceramide-2 synthase (24C) | phytosphingosine + tetracosanoyl-CoA <=> ceramide-2 (C24) + coenzyme A + H+ | endoplasmic reticulum | - | (LAG1 and LIP1) or (LAC1 and LIP1) | -
CERS324r: ceramide-3 synthase (24C) | ceramide-2 (C24) + H+ + NADPH + oxygen <=> ceramide-3 (C24) + H2O + NADP(+) | endoplasmic reticulum | - | SCS7 | -
CER4SYN24C: ceramide-4 synthase (24C) | ceramide-3 (C24) + H+ + NADPH + oxygen <=> ceramide-4 (C24) + H2O + NADP(+) | endoplasmic reticulum | - | SCS7 | -
IPSPHOC9: IPS phospholipase C | H2O + mannosylinositol phosphorylceramide D (C24) <=> ceramide-4 (C24) + mannose-1D-myo-inositol 1-phosphate | endoplasmic reticulum | - | ISC1 | -
IPSPHOC19: IPS phospholipase C | H2O + inositol phosphomannosylinositol phosphoceramide D (C24) <=> ceramide-4 (C24) + mannose-(1D-myo-inositol 1-phosphate)2 | endoplasmic reticulum | - | ISC1 | -
IPSPHOC59: IPS phospholipase C | H2O + inositol-P-ceramide D (C24) <=> 1D-myo-inositol 1-phosphate + ceramide-4 (C24) | endoplasmic reticulum | - | ISC1 | -
IPSPHOC51: IPS phospholipase C | H2O + inositol-P-ceramide A (C24) <=> 1D-myo-inositol 1-phosphate + ceramide-1 (C24) | endoplasmic reticulum | - | ISC1 | -
IPSPHOC52: IPS phospholipase C | H2O + inositol-P-ceramide A (C26) <=> 1D-myo-inositol 1-phosphate + ceramide-1 (C26) | endoplasmic reticulum | - | ISC1 | -
IPSPHOC53: IPS phospholipase C | H2O + inositol-P-ceramide B' (C24) <=> 1D-myo-inositol 1-phosphate + ceramide-2' (C24) | endoplasmic reticulum | - | ISC1 | -
IPSPHOC54: IPS phospholipase C | H2O + inositol-P-ceramide B' (C26) <=> 1D-myo-inositol 1-phosphate + ceramide-2' (C26) | endoplasmic reticulum | - | ISC1 | -
IPSPHOC55: IPS phospholipase C | H2O + inositol-P-ceramide B (C24) <=> 1D-myo-inositol 1-phosphate + ceramide-2 (C24) | endoplasmic reticulum | - | ISC1 | -
IPSPHOC56: IPS phospholipase C | H2O + inositol-P-ceramide B (C26) <=> 1D-myo-inositol 1-phosphate + ceramide-2 (C26) | endoplasmic reticulum | - | ISC1 | -
IPSPHOC57: IPS phospholipase C | H2O + inositol-P-ceramide C (C24) <=> 1D-myo-inositol 1-phosphate + ceramide-3 (C24) | endoplasmic reticulum | - | ISC1 | -
IPSPHOC58: IPS phospholipase C | H2O + inositol-P-ceramide C (C26) <=> 1D-myo-inositol 1-phosphate + ceramide-3 (C26) | endoplasmic reticulum | - | ISC1 | -
IPSPHOC60: IPS phospholipase C | H2O + inositol-P-ceramide D (C26) <=> 1D-myo-inositol 1-phosphate + ceramide-4 (C26) | endoplasmic reticulum | - | ISC1 | -
CER4SYN26C: ceramide-4 synthase (26C) | ceramide-3 (C26) + H+ + NADPH + oxygen <=> ceramide-4 (C26) + H2O + NADP(+) | endoplasmic reticulum | - | SCS7 | -
IPSPHOC10: IPS phospholipase C | H2O + mannosylinositol phosphorylceramide D (C26) <=> ceramide-4 (C26) + mannose-1D-myo-inositol 1-phosphate | endoplasmic reticulum | - | ISC1 | -
IPSPHOC20: IPS phospholipase C | H2O + inositol phosphomannosylinositol phosphoceramide D (C26) <=> ceramide-4 (C26) + mannose-(1D-myo-inositol 1-phosphate)2 | endoplasmic reticulum | - | ISC1 | -
IPSPHOC11: IPS phospholipase C | H2O + inositol phosphomannosylinositol phosphoceramide A (C24) <=> ceramide-1 (C24) + mannose-(1D-myo-inositol 1-phosphate)2 | endoplasmic reticulum | - | ISC1 | -
CER1HYDLAS24C: ceramide-1 hydroxylase (24C) | ceramide-1 (C24) + H+ + NADPH + oxygen <=> ceramide-2' (C24) + H2O + NADP(+) | endoplasmic reticulum | - | SCS7 | -
IPSPHOC3: IPS phospholipase C | H2O + mannosylinositol phosphorylceramide B' (C24) <=> ceramide-2' (C24) + mannose-1D-myo-inositol 1-phosphate | endoplasmic reticulum | - | ISC1 | -
IPSPHOC13: IPS phospholipase C | H2O + inositol phosphomannosylinositol phosphoceramide B' (C24) <=> ceramide-2' (C24) + mannose-(1D-myo-inositol 1-phosphate)2 | endoplasmic reticulum | - | ISC1 | -
IPSPHOC12: IPS phospholipase C | H2O + inositol phosphomannosylinositol phosphoceramide A (C26) <=> ceramide-1 (C26) + mannose-(1D-myo-inositol 1-phosphate)2 | endoplasmic reticulum | - | ISC1 | -
CERH126r: ceramide-1 hydroxylase (26C) | ceramide-1 (C26) + H+ + NADPH + oxygen <=> ceramide-2 (C26) + H2O + NADP(+) | endoplasmic reticulum | - | SUR2 | -
r_0266: ceramide-2 synthase (26C) | hexacosanoyl-CoA + phytosphingosine <=> ceramide-2 (C26) + coenzyme A + H+ | endoplasmic reticulum | - | (LAG1 and LIP1) or (LAC1 and LIP1) | -
CERS326r: ceramide-3 synthase (26C) | ceramide-2 (C26) + H+ + NADPH + oxygen <=> ceramide-3 (C26) + H2O + NADP(+) | endoplasmic reticulum | - | SCS7 | -
IPSPHOC8: IPS phospholipase C | H2O + mannosylinositol phosphorylceramide C (C26) <=> ceramide-3 (C26) + mannose-1D-myo-inositol 1-phosphate | endoplasmic reticulum | - | ISC1 | -
IPSPHOC18: IPS phospholipase C | H2O + inositol phosphomannosylinositol phosphoceramide C (C26) <=> ceramide-3 (C26) + mannose-(1D-myo-inositol 1-phosphate)2 | endoplasmic reticulum | - | ISC1 | -
IPSPHOC14: IPS phospholipase C | H2O + inositol phosphomannosylinositol phosphoceramide B' (C26) <=> ceramide-2' (C26) + mannose-(1D-myo-inositol 1-phosphate)2 | endoplasmic reticulum | - | ISC1 | -
CER1HYDLAS26C: ceramide-1 hydroxylase (26C) | ceramide-1 (C26) + H+ + NADPH + oxygen <=> ceramide-2' (C26) + H2O + NADP(+) | endoplasmic reticulum | - | SCS7 | -
IPSPHOC4: IPS phospholipase C | H2O + mannosylinositol phosphorylceramide B' (C26) <=> ceramide-2' (C26) + mannose-1D-myo-inositol 1-phosphate | endoplasmic reticulum | - | ISC1 | -
IPSPHOC: IPS phospholipase C | H2O + mannosylinositol phosphorylceramide A (C24) <=> ceramide-1 (C24) + mannose-1D-myo-inositol 1-phosphate | endoplasmic reticulum | - | ISC1 | -
r_0263: ceramide-1 synthase (24C) | sphinganine + tetracosanoyl-CoA <=> ceramide-1 (C24) + coenzyme A + H+ | endoplasmic reticulum | - | (LAG1 and LIP1) or (LAC1 and LIP1) | -
DIH: dihydroceramidase | lignoceric acid + sphinganine <=> ceramide-1 (C24) | endoplasmic reticulum | - | YDC1 | -
IPSPHOC2: IPS phospholipase C | H2O + mannosylinositol phosphorylceramide A (C26) <=> ceramide-1 (C26) + mannose-1D-myo-inositol 1-phosphate | endoplasmic reticulum | - | ISC1 | -
r_0264: ceramide-1 synthase (26C) | hexacosanoyl-CoA + sphinganine <=> ceramide-1 (C26) + coenzyme A + H+ | endoplasmic reticulum | - | (LAG1 and LIP1) or (LAC1 and LIP1) | -
DIH2: dihydroceramidase | cerotic acid + sphinganine <=> ceramide-1 (C26) | endoplasmic reticulum | - | YDC1 | -
IPSPHOC5: IPS phospholipase C | H2O + mannosylinositol phosphorylceramide B (C24) <=> ceramide-2 (C24) + mannose-1D-myo-inositol 1-phosphate | endoplasmic reticulum | - | ISC1 | -
DIH3: dihydroceramidase | ceramide-2 (C24) <=> lignoceric acid + phytosphingosine | endoplasmic reticulum | - | YDC1 | -
PHY: phytoceramidase | lignoceric acid + phytosphingosine <=> ceramide-2 (C24) | endoplasmic reticulum | - | YPC1 | -
IPSPHOC15: IPS phospholipase C | H2O + inositol phosphomannosylinositol phosphoceramide B (C24) <=> ceramide-2 (C24) + mannose-(1D-myo-inositol 1-phosphate)2 | endoplasmic reticulum | - | ISC1 | -
IPSPHOC16: IPS phospholipase C | H2O + inositol phosphomannosylinositol phosphoceramide B (C26) <=> ceramide-2 (C26) + mannose-(1D-myo-inositol 1-phosphate)2 | endoplasmic reticulum | - | ISC1 | -
DIH4: dihydroceramidase | ceramide-2 (C26) <=> cerotic acid + phytosphingosine | endoplasmic reticulum | - | YDC1 | -
PHY2: phytoceramidase | cerotic acid + phytosphingosine <=> ceramide-2 (C26) | endoplasmic reticulum | - | YPC1 | -
IPSPHOC6: IPS phospholipase C | H2O + mannosylinositol phosphorylceramide B (C26) <=> ceramide-2 (C26) + mannose-1D-myo-inositol 1-phosphate | endoplasmic reticulum | - | ISC1 | -
IPSPHOC7: IPS phospholipase C | H2O + mannosylinositol phosphorylceramide C (C24) <=> ceramide-3 (C24) + mannose-1D-myo-inositol 1-phosphate | endoplasmic reticulum | - | ISC1 | -
IPSPHOC17: IPS phospholipase C | H2O + inositol phosphomannosylinositol phosphoceramide C (C24) <=> ceramide-3 (C24) + mannose-(1D-myo-inositol 1-phosphate)2 | endoplasmic reticulum | - | ISC1 | -
PSPHSr: phytosphingosine synthesis | H+ + NADPH + oxygen + sphinganine <=> H2O + NADP(+) + phytosphingosine | endoplasmic reticulum | - | SUR2 | -
r_0740: microsomal beta-keto-reductase | 3-oxoicosanoyl-CoA + H+ + NADPH <=> 3-hydroxyicosanoyl-CoA + NADP(+) | endoplasmic reticulum | - | IFA38 | -
r_0741: microsomal beta-keto-reductase | 3-oxodocosanoyl-CoA + H+ + NADPH <=> 3-hydroxydocosanoyl-CoA + NADP(+) | endoplasmic reticulum | - | IFA38 | -
r_0742: microsomal beta-keto-reductase | 3-oxotetracosanoyl-CoA + H+ + NADPH <=> 3-hydroxytetracosanoyl-CoA + NADP(+) | endoplasmic reticulum | - | IFA38 | -
r_0743: microsomal beta-keto-reductase | (S)-3-hydroxyhexacosanoyl-CoA + NADP(+) <=> 3-oxohexacosanoyl-CoA + H+ + NADPH | endoplasmic reticulum | - | IFA38 | -
r_0744: microsomal beta-keto-reductase | (S)-3-hydroxypalmitoyl-CoA + NADP(+) <=> 3-oxopalmitoyl-CoA + H+ + NADPH | endoplasmic reticulum | - | IFA38 | -
r_0745: microsomal beta-keto-reductase | 3-hydroxyoctadecanoyl-CoA + NADP(+) <=> 3-oxooctadecanoyl-CoA + H+ + NADPH | endoplasmic reticulum | - | IFA38 | -
r_0746: microsomal beta-keto-reductase | (S)-3-hydroxytetradecanoyl-CoA + NADP(+) <=> 3-oxotetradecanoyl-CoA + H+ + NADPH | endoplasmic reticulum | - | IFA38 | -
r_1011: squalene epoxidase (NADP) | H+ + NADPH + oxygen + squalene <=> (S)-2,3-epoxysqualene + H2O + NADP(+) | endoplasmic reticulum | - | ERG1 and NCP1 | -
r_1010: squalene epoxidase (NAD) | H+ + NADH + oxygen + squalene <=> (S)-2,3-epoxysqualene + H2O + NAD | endoplasmic reticulum | - | (ERG1 and CBR1 and CYB5) or (ERG1 and MCR1 and CYB5) | -
r_1004: sphingoid base-phosphate phosphatase (phytosphingosine 1-phosphate) | H2O + phytosphingosine 1-phosphate <=> phosphate + phytosphingosine | endoplasmic reticulum | - | LCB3 or YSR3 | -
SLCBK2r: sphingolipid long chain base kinase (phytosphingosine) | ATP + phytosphingosine <=> ADP + H+ + phytosphingosine 1-phosphate | endoplasmic reticulum | - | LCB5 or LCB4 | -
PSPHPLr: Phytosphingosine phosphate lyase | phytosphingosine 1-phosphate <=> 2-hydroxyhexadecanal + O-phosphoethanolamine | endoplasmic reticulum | - | DPL1 | -
r_1003: sphinganine phosphate lyase | sphinganine 1-phosphate <=> hexadecanal + O-phosphoethanolamine | endoplasmic reticulum | - | DPL1 | -
CAAFAR: CAAX farnesyltransferase | 4-hydroxybenzoate + nonaprenyl diphosphate <=> diphosphate + 2 H+ + nonaprenyl 4-hydroxybenzoate | cytoplasm | - | RAM1 and RAM2 | -
r_0255: catalase | 2 hydrogen peroxide <=> 2 H2O + oxygen | cytoplasm | - | CTT1 | -
r_0256: catalase | 2 hydrogen peroxide <=> 2 H2O + oxygen | peroxisome | - | CTA1 | -
r_0258: CDP-diacylglycerol synthase | CTP + H+ + phosphatidate <=> CDP-diacylglycerol + diphosphate | mitochondrion | - | CDS1 | -
r_0251: cardiolipin synthase | CDP-diacylglycerol + phosphatidylglycerol <=> cardiolipin + CMP | mitochondrion | - | CRD1 | -
r_0860: phosphatidylglycerolphosphate synthase | 3-(3-sn-phosphatidyl)-sn-glycerol 1-phosphate + CMP <=> CDP-diacylglycerol + glycerol 3-phosphate | mitochondrion | - | PGS1 | -
r_0874: phosphatidylinositol synthase | CDP-diacylglycerol + myo-inositol <=> 1-phosphatidyl-1D-myo-inositol + CMP + 2 H+ | mitochondrion | - | PIS1 | -
r_0868: phosphatidylinositol phosphate phosphatase | 1-phosphatidyl-1D-myo-inositol 3-phosphate + H2O <=> 1-phosphatidyl-1D-myo-inositol + 2 H+ + phosphate | mitochondrion | - | SAC1 | -
r_0870: phosphatidylinositol phosphate phosphatase | 1-phosphatidyl-1D-myo-inositol 4-phosphate + H2O <=> 1-phosphatidyl-1D-myo-inositol + 2 H+ + phosphate | mitochondrion | - | SAC1 | -
r_0490: glycerol-3-phosphate dehydrogenase (fad) | FAD + glycerol 3-phosphate <=> dihydroxyacetone phosphate + FADH2 | mitochondrion | - | GUT2 | -
r_0492: glycerol-3-phosphate dehydrogenase (NAD) | dihydroxyacetone phosphate + H+ + NADH <=> glycerol 3-phosphate + NAD | mitochondrion | - | GPD2 | -
r_0857: phosphatidyl glycerol phospholipase C | H2O + phosphatidylglycerol <=> diglyceride + glycerol 3-phosphate | mitochondrion | - | PGC1 | -
r_0276: cholinephosphotransferase | 1,2-dioleoylglycerol + CDP-choline <=> 1,2-dioleoyl-sn-glycero-3-phosphocholine + CMP | endoplasmic reticulum | - | CPT1 | -
FRTTlp: cis-prenyltransferase step 01 | farnesyl diphosphate + isopentenyl diphosphate <=> diphosphate + geranylgeranyl diphosphate | lipid particle | - | RER2 or SRT1 | -
GGTTlp: cis-prenyltransferase step 02 | geranylgeranyl diphosphate + isopentenyl diphosphate <=> diphosphate + 3 H+ + pentaprenyl diphosphate | lipid particle | - | RER2 or SRT1 | -
PPTTlp: cis-prenyltransferase step 03 | isopentenyl diphosphate + pentaprenyl diphosphate <=> diphosphate + hexaprenyl diphosphate | lipid particle | - | RER2 or SRT1 | -
HEXTTlp: cis-prenyltransferase step 04 | 3 H+ + hexaprenyl diphosphate + isopentenyl diphosphate <=> diphosphate + heptaprenyl diphosphate | lipid particle | - | RER2 or SRT1 | -
CISPRESTE05: cis-prenyltransferase step 05 | heptaprenyl diphosphate + isopentenyl diphosphate <=> diphosphate + octaprenyl diphosphate | lipid particle | - | RER2 or SRT1 | -
CISPRESTE06: cis-prenyltransferase step 06 | isopentenyl diphosphate + octaprenyl diphosphate <=> diphosphate + nonaprenyl diphosphate | lipid particle | - | RER2 or SRT1 | -
CISPRESTE07: cis-prenyltransferase step 07 | isopentenyl diphosphate + nonaprenyl diphosphate <=> decaprenyl diphosphate + diphosphate | lipid particle | - | RER2 or SRT1 | -
UDPDPSlp: cis-prenyltransferase step 08 | decaprenyl diphosphate + isopentenyl diphosphate <=> diphosphate + undecaprenyl diphosphate | lipid particle | - | RER2 or SRT1 | -
CISPRESTE09: cis-prenyltransferase step 09 | isopentenyl diphosphate + undecaprenyl diphosphate <=> diphosphate + dodecaprenyl diphosphate | lipid particle | - | RER2 or SRT1 | -
CISPRESTE10: cis-prenyltransferase step 10 | dodecaprenyl diphosphate + isopentenyl diphosphate <=> diphosphate + tridecaprenyl diphosphate | lipid particle | - | RER2 or SRT1 | -
CISPRESTE11: cis-prenyltransferase step 11 | isopentenyl diphosphate + tridecaprenyl diphosphate <=> diphosphate + tetradecaprenyl diphosphate | lipid particle | - | RER2 or SRT1 | -
CISPRESTE12: cis-prenyltransferase step 12 | isopentenyl diphosphate + tetradecaprenyl diphosphate <=> diphosphate + pentadecaprenyl diphosphate | lipid particle | - | RER2 or SRT1 | -
CISPRESTE13: cis-prenyltransferase step 13 | isopentenyl diphosphate + pentadecaprenyl diphosphate <=> diphosphate + hexadecaprenyl diphosphate | lipid particle | - | RER2 or SRT1 | -
CISPRESTE14: cis-prenyltransferase step 14 | hexadecaprenyl diphosphate + isopentenyl diphosphate <=> diphosphate + heptadecaprenyl diphosphate | lipid particle | - | RER2 or SRT1 | -
CISPRESTE15: cis-prenyltransferase step 15 | heptadecaprenyl diphosphate + isopentenyl diphosphate <=> diphosphate + octadecaprenyl diphosphate | lipid particle | - | RER2 or SRT1 | -
CISPRESTE16: cis-prenyltransferase step 16 | isopentenyl diphosphate + octadecaprenyl diphosphate <=> diphosphate + nonadecaprenyl diphosphate | lipid particle | - | SRT1 | -
CISPRESTE17: cis-prenyltransferase step 17 | isopentenyl diphosphate + nonadecaprenyl diphosphate <=> diphosphate + icosaprenyl diphosphate | lipid particle | - | SRT1 | -
CISPRESTE18: cis-prenyltransferase step 18 | icosaprenyl diphosphate + isopentenyl diphosphate <=> diphosphate + henicosaprenyl diphosphate | lipid particle | - | SRT1 | -
CISPRESTE19: cis-prenyltransferase step 19 | henicosaprenyl diphosphate + isopentenyl diphosphate <=> diphosphate + docosaprenyl diphosphate | lipid particle | - | SRT1 | -
r_0303: citrate to cis-aconitate(3-), cytoplasmic | citrate(3-) <=> cis-aconitate(3-) + H2O | cytoplasm | - | ACO1 | -
r_1009: spontaneous cis-aconitate(3-) to trans-aconitate | cis-aconitate(3-) <=> trans-aconitate(3-) | cytoplasm | - | - | 11329290
r_0305: coumaroyl-CoA formation | ATP + coenzyme A + trans-4-coumarate <=> 4-coumaroyl-CoA + AMP + diphosphate | mitochondrion | - | - | 11583838
r_0328: deoxyadenosine deaminase | 2'-deoxyadenosine + H+ + H2O <=> 2'-deoxyinosine + ammonium | cytoplasm | - | AAH1 | -
r_0329: deoxycytidine deaminase | deoxycytidine + H+ + H2O <=> 2'-deoxyuridine + ammonium | cytoplasm | - | CDD1 | -
r_0332: deoxyribokinase | 2-deoxy-D-ribose + ATP <=> 2-deoxy-D-ribose 5-phosphate + ADP + H+ | cytoplasm | - | RBK1 | -
r_0334: dephospho-CoA kinase | 3'-dephospho-CoA + ATP <=> ADP + coenzyme A + H+ | mitochondrion | - | CAB5 | -
r_0336: diacylglycerol acyltransferase | acyl-CoA + diglyceride <=> coenzyme A + 4 H+ + triglyceride | lipid particle | - | DGA1 | -
r_0337: diacylglycerol pyrophosphate phosphatase | H2O + phosphatidate <=> diglyceride + 2 H+ + phosphate | cytoplasm | - | DPP1 | -
r_1052: triacylglycerol lipase | diglyceride + fatty acid <=> triglyceride | cytoplasm | - | TGL2 | -
DHNPA2m: dihydroneopterin aldolase | 7,8-dihydroneopterin <=> 2-amino-6-(hydroxymethyl)-7,8-dihydropteridin-4-ol + glycolaldehyde | mitochondrion | - | FOL1 | -
AHHM246: 2-amino-4-hydroxy-6-hydroxymethyldihydropteridine diphosphokinase | 2-amino-6-(hydroxymethyl)-7,8-dihydropteridin-4-ol + ATP <=> (2-amino-4-hydroxy-7,8-dihydropteridin-6-yl)methyl trihydrogen diphosphate + AMP + H+ | mitochondrion | - | FOL1 | -
r_0351: dihydropteroate synthase | (2-amino-4-hydroxy-7,8-dihydropteridin-6-yl)methyl trihydrogen diphosphate + 4-aminobenzoate <=> 7,8-dihydropteroate + diphosphate | mitochondrion | - | FOL1 | -
DIHSYN: dihydropteroate synthase | 2-amino-6-(hydroxymethyl)-7,8-dihydropteridin-4-ol + 4-aminobenzoate <=> 7,8-dihydropteroate + H2O | mitochondrion | - | FOL1 | -
r_0362: dolichyl-phosphate-mannose--protein mannosyltransferase | dolichyl D-mannosyl phosphate <=> dolichyl phosphate + H+ + mannan | endoplasmic reticulum | - | PMT5 or PMT4 or PMT3 or (PMT2 and PMT1) | -
GPIANCASSSTE5: GPI-anchor assembly, step 5 | 6-(alpha-D-glucosaminyl)-O-acyl-1-phosphatidyl-1D-myo-inositol + dolichyl D-mannosyl phosphate <=> 6-O-[alpha-D-mannosyl-(1->4)-alpha-D-glucosaminyl]-O-acyl-1-phosphatidyl-1D-myo-inositol + dolichyl phosphate | endoplasmic reticulum | - | PBN1 and GPI14 | -
GPIANCASSSTE6: GPI-anchor assembly, step 6 | 6-O-[alpha-D-mannosyl-(1->4)-alpha-D-glucosaminyl]-O-acyl-1-phosphatidyl-1D-myo-inositol + phosphatidylethanolamine <=> 6-O-{2-O-[(2-aminoethyl)phosphoryl]-alpha-D-mannosyl-(1->4)-alpha-D-glucosaminyl}-O-acyl-1-phosphatidyl-1D-myo-inositol | endoplasmic reticulum | - | MCD4 | -
GPIANCASSSTE7: GPI-anchor assembly, step 7 | 6-O-{2-O-[(2-aminoethyl)phosphoryl]-alpha-D-mannosyl-(1->4)-alpha-D-glucosaminyl}-O-acyl-1-phosphatidyl-1D-myo-inositol + dolichyl D-mannosyl phosphate <=> 6-O-{alpha-D-mannosyl-(1->6)-2-O-[(2-aminoethyl)phosphoryl]-alpha-D-mannosyl-(1->4)-alpha-D-glucosaminyl}-O-acyl-1-phosphatidyl-1D-myo-inositol + dolichyl phosphate | endoplasmic reticulum | - | GPI18 | -
GPIANCASSSTE8: GPI-anchor assembly, step 8 | 6-O-{alpha-D-mannosyl-(1->6)-2-O-[(2-aminoethyl)phosphoryl]-alpha-D-mannosyl-(1->4)-alpha-D-glucosaminyl}-O-acyl-1-phosphatidyl-1D-myo-inositol + dolichyl D-mannosyl phosphate <=> 6-O-{alpha-D-mannosyl-(1->2)-alpha-D-mannosyl-(1->6)-2-O-[(2-aminoethyl)phosphoryl]-alpha-D-mannosyl-(1->4)-alpha-D-glucosaminyl}-O-acyl-1-phosphatidyl-1D-myo-inositol | endoplasmic reticulum | - | GPI10 | -
GPIANCASSSTE9: GPI-anchor assembly, step 9 | 6-O-{alpha-D-mannosyl-(1->2)-alpha-D-mannosyl-(1->6)-2-O-[(2-aminoethyl)phosphoryl]-alpha-D-mannosyl-(1->4)-alpha-D-glucosaminyl}-O-acyl-1-phosphatidyl-1D-myo-inositol + phosphatidylethanolamine <=> 6-[6-(2-aminoethylphosphoryl)-alpha-mannosyl-(1->6)-2-(2-aminoethylphosphoryl)-alpha-mannosyl-(1->6)-alpha-2-(2-aminoethylphosphoryl)mannosyl-(1->4)-alpha-glucosaminyl]-O-acyl-1-phosphatidyl-1D-myo-inositol + diglyceride | endoplasmic reticulum | - | GPI11 or GPI13 | -